Pentose phosphate pathway - Spiroplasma mirum GNAT3597
KEGG pathway satr00030
Organism: Spiroplasma mirum GNAT3597 (Prokaryotes > Bacteria > Mycoplasmatota > Spiroplasma)
Derived from the reference map by orthology, which does not show that the pathway is active here.
Class: Metabolism > Carbohydrate metabolism

The pentose phosphate pathway is a process of glucose turnover that produces NADPH as reducing equivalents and pentoses as essential parts of nucleotides. There are two different phases in the pathway. One is irreversible oxidative phase in which glucose-6P is converted to ribulose-5P by oxidative decarboxylation, and NADPH is generated. The other is reversible non-oxidative phase in which phosphorylated sugars are interconverted to generate xylulose-5P, ribulose-5P, and ribose-5P. Phosphoribosyl pyrophosphate (PRPP) formed from ribose-5P is an activated compound used in the biosynthesis of histidine and purine/pyrimidine nucleotides. This pathway map also shows the Entner-Doudoroff pathway where 6-P-gluconate is dehydrated and then cleaved into pyruvate and glyceraldehyde-3P.

Pentose phosphate pathway (Pentose phosphate cycle) (module M00004, partly present)
Step 1: beta-D-Glucose 6-phosphate => D-Glucono-1,5-lactone 6-phosphate. Reaction R02736 or R10907. No gene is listed for this step.
Step 2: D-Glucono-1,5-lactone 6-phosphate => 6-Phospho-D-gluconate. Reaction R02035. No gene is listed for this step.
Step 3: 6-Phospho-D-gluconate => D-Ribulose 5-phosphate. Reaction R01528 or R10221. No gene is listed for this step.
Step 4: D-Ribulose 5-phosphate <=> D-Xylulose 5-phosphate (R01529, EC 5.1.3.1). Catalysed by ribulose-phosphate 3-epimerase: rpe (SATRI_v1c10260).
Step 5: From the product of step 3: D-Ribulose 5-phosphate <=> D-Ribose 5-phosphate. D-Ribose 5-phosphate <=> D-Ribulose 5-phosphate (R01056, EC 5.3.1.6). Catalysed by ribose 5-phosphate isomerase B: rpiB (SATRI_v1c10990).
Step 6: D-Ribose 5-phosphate + D-Xylulose 5-phosphate <=> Sedoheptulose 7-phosphate + D-Glyceraldehyde 3-phosphate. Sedoheptulose 7-phosphate + D-Glyceraldehyde 3-phosphate <=> D-Ribose 5-phosphate + D-Xylulose 5-phosphate (R01641, EC 2.2.1.1). Catalysed by transketolase: tkt (SATRI_v1c06180).
Step 7: Sedoheptulose 7-phosphate + D-Glyceraldehyde 3-phosphate <=> D-Erythrose 4-phosphate + D-Fructose 6-phosphate. Reaction R08575. No gene is listed for this step.
Step 8: D-Erythrose 4-phosphate + D-Xylulose 5-phosphate <=> D-Fructose 6-phosphate + D-Glyceraldehyde 3-phosphate. D-Fructose 6-phosphate + D-Glyceraldehyde 3-phosphate <=> D-Erythrose 4-phosphate + D-Xylulose 5-phosphate (R01067, EC 2.2.1.1). Catalysed by transketolase: tkt.
Step 9: D-Fructose 6-phosphate <=> alpha-D-Glucose 6-phosphate. alpha-D-Glucose 6-phosphate <=> D-Fructose 6-phosphate (R13199, EC 5.3.1.9). Catalysed by glucose-6-phosphate isomerase: pgi (SATRI_v1c02940).
Step 10: alpha-D-Glucose 6-phosphate <=> beta-D-Glucose 6-phosphate (R02739, EC 5.3.1.9). Catalysed by glucose-6-phosphate isomerase: pgi.

Formaldehyde assimilation, ribulose monophosphate pathway (module M00345, partly present)
Step 1: D-Ribulose 5-phosphate + Formaldehyde <=> D-arabino-Hex-3-ulose 6-phosphate. Reaction R05338. No gene is listed for this step.
Step 2: D-arabino-Hex-3-ulose 6-phosphate <=> D-Fructose 6-phosphate. Reaction R05339. No gene is listed for this step.
Step 3: D-Fructose 6-phosphate => D-Fructose 1,6-bisphosphate. ATP + D-Fructose 6-phosphate <=> ADP + D-Fructose 1,6-bisphosphate (R00756, EC 2.7.1.11). Catalysed by 6-phosphofructokinase 1: pfkA (SATRI_v1c07590).
Step 4: D-Fructose 1,6-bisphosphate <=> D-Glyceraldehyde 3-phosphate. D-Fructose 1,6-bisphosphate <=> Glycerone phosphate + D-Glyceraldehyde 3-phosphate (R01068, EC 4.1.2.13). Catalysed by fructose-bisphosphate aldolase, class II: fbaA (SATRI_v1c12410).

Further reactions
D-Ribose 5-phosphate <=> 5-Phospho-alpha-D-ribose 1-diphosphate. ATP + D-Ribose 5-phosphate <=> AMP + 5-Phospho-alpha-D-ribose 1-diphosphate (R01049, EC 2.7.6.1). Catalysed by ribose-phosphate pyrophosphokinase: prs (SATRI_v1c10950).
D-Glyceraldehyde 3-phosphate => 3-Phospho-D-glycerate. D-Glyceraldehyde 3-phosphate + NADP+ + H2O <=> 3-Phospho-D-glycerate + NADPH + H+ (R01058, EC 1.2.1.9). Catalysed by glyceraldehyde-3-phosphate dehydrogenase (NADP+): gapN (SATRI_v1c04780).
D-Fructose 1,6-bisphosphate => D-Fructose 6-phosphate. D-Fructose 1,6-bisphosphate + H2O <=> D-Fructose 6-phosphate + Orthophosphate (R00762, EC 3.1.3.11). Catalysed by fructose-1,6-bisphosphatase II: glpX (SATRI_v1c01600).
alpha-D-Glucose 6-phosphate <=> beta-D-Fructose 6-phosphate (R02740, EC 5.3.1.9). Catalysed by glucose-6-phosphate isomerase: pgi.
alpha-D-Ribose 1-phosphate <=> D-Ribose 5-phosphate (R01057, EC 5.4.2.2). Catalysed by phosphoglucomutase: manB (SATRI_v1c10460).
2-Deoxy-D-ribose 5-phosphate <=> D-Glyceraldehyde 3-phosphate. 2-Deoxy-D-ribose 5-phosphate <=> D-Glyceraldehyde 3-phosphate + Acetaldehyde (R01066, EC 4.1.2.4). Catalysed by deoxyribose-phosphate aldolase: deoC (SATRI_v1c09800).

Compounds on the reference map, across all species
Pyruvate; D-Glucose; D-Fructose 6-phosphate; D-Ribose 5-phosphate; D-Glyceraldehyde 3-phosphate; 5-Phospho-alpha-D-ribose 1-diphosphate; D-Ribose; 3-Phospho-D-glycerate; D-Glucono-1,5-lactone; D-Ribulose 5-phosphate; 2-Dehydro-3-deoxy-D-gluconate; beta-D-Glucose; D-Xylulose 5-phosphate; D-Gluconic acid; D-Glycerate; D-Erythrose 4-phosphate; 6-Phospho-D-gluconate; D-Fructose 1,6-bisphosphate; D-Glyceraldehyde; alpha-D-Ribose 1-phosphate; 2-Phospho-D-glycerate; alpha-D-Glucose 6-phosphate; 2-Deoxy-D-ribose 1-phosphate; 2-Deoxy-D-ribose 5-phosphate; D-Ribose 1,5-bisphosphate; beta-D-Glucose 6-phosphate; D-Ribulose 1,5-bisphosphate; 6-Phospho-2-dehydro-D-gluconate; D-Glucono-1,5-lactone 6-phosphate; Deoxyribose; Sedoheptulose; 2-Amino-2-deoxy-D-gluconate; 2-Dehydro-3-deoxy-6-phospho-D-gluconate; Sedoheptulose 7-phosphate; D-arabino-Hex-3-ulose 6-phosphate; 2-Keto-D-gluconic acid; D-Glucosaminate-6-phosphate

Modules complete in this genome
PRPP biosynthesis, ribose-5P => PRPP (M00005)

Related pathways
Glycolysis / Gluconeogenesis; Galactose metabolism; Purine metabolism; Pyrimidine metabolism; Glyoxylate and dicarboxylate metabolism
